A KEGG organism pathway
Organism: Staphylococcus aureus 502A (Prokaryotes > Bacteria > Bacilli > Staphylococcus)
Genes are placed on KEGG's reference pathway by orthology. The organism may not use every step.

Genes:
  CH52_11320: 5-formyltetrahydrofolate cyclo-ligase [K01934; EC 6.3.3.2]
  CH52_11935: dihydrofolate reductase [K00287; EC 1.5.1.3]
  CH52_08395: serine hydroxymethyltransferase [K00600; EC 2.1.2.1]
  CH52_11930: thymidylate synthase [K00560; EC 2.1.1.45]

Name of this pathway: Folate transport and metabolism - Staphylococcus aureus 502A
KEGG pathway saud04981
Class: Organismal Systems > Digestive system
